D-Alanine metabolism in Prevotella intermedia
Subsystem of 28131.19 (emmamglass/ProbioticsAndWomensHealth), a genome-scale metabolic model of Prevotella intermedia. It holds 3 reactions and 4 genes.
The model file names no subsystems; reactions are grouped by the subsystem or pathway that their identifiers have in BiGG, VMH, KEGG or MetaCyc, so a group may be only a fragment of its pathway.
Identifiers like aps:CFPG_122 are KEGG genes, often of other species, which seem to stand in for this genome's matching genes.

- L-Alanine ⇌ D-Alanine in the cytosol. ALAR (EC 5.1.1.1), encoded by aps:CFPG_122.
- D-Alanine + (Ribitol phosphate)n + ATP ⇌ O-D-Alanyl-poly(ribitol phosphate) + PPi + AMP + H+ in the cytosol. D-Alanine:poly(ribitol phosphate) ligase (AMP-forming) (EC 6.1.1.13), encoded by ppc:HMPREF9154_3069.
- ATP + 2 D-Alanine → ADP + Phosphate + H+ + Ala-Ala in the cytosol. ALAALAr (EC 6.3.2.4), encoded by hhy:Halhy_2387 or pit:PIN17_A0435.